One subsystem of AGORA2 Salmonella enterica subsp enterica serovar Enteritidis str 648901 16 16, a genome-scale metabolic model of Salmonella enterica subsp enterica serovar Enteritidis str 648901 16 16, version 2.01: 6 reactions and 6 genes.

1. alpha-L-fucoside fucohydrolase
   alpha-L-Fucoside + H2O ⇌ L-fucose + alcohol  (cytosol)
   Genes: WP_000024767.1

2. CMP-N-acetylneuraminate:alpha-N-acetylneuraminyl-2,3-beta-D-galactoside alpha-2,8-N-acetylneuraminyltransferase
   CMP-N-acetyl-beta-neuraminate(2-) + alpha-N-acetylneuraminosyl-(2->3)-beta-D-galactosyl-(1->4)-beta-D-glucosylceramide(1-) ⇌ CMP + GD3 + H+  (cytosol)
   Genes: SEEE1616_RS32120 or WP_000348077.1

3. CMP-N-acetylneuraminate:alpha-N-acetylneuraminyl-2,3-beta-D-galactoside alpha-2,8-N-acetylneuraminyltransferase
   alpha-N-Acetylneuraminyl-2,3-beta-D-galactosyl-R + CMP-N-acetyl-beta-neuraminate(2-) ⇌ alpha-N-Acetylneuraminyl-2,8-alpha-N-acetylneuraminyl-2,3-beta-D- galactosyl-R + CMP + H+  (cytosol)
   Genes: WP_000348077.1 or SEEE1616_RS32120

4. Acylneuraminyl hydrolase
   N-acetylneuraminate + GT1b ⇌ GQ1 + H2O  (cytosol)
   Genes: SEEE1616_RS30045 or WP_001724762.1

5. Acylneuraminyl hydrolase
   N-acetylneuraminate + D-galactosyl-N-acylsphingosine + H+ ⇌ N-Acetylneuraminyl-Galactosylceramide + H2O  (cytosol)
   Genes: WP_001724762.1 or SEEE1616_RS30045

6. Dolichyl-beta-D-mannosyl-phosphate dolichylphosphohydrolase
   Dolichyl phosphate D-mannose, human liver homolog + 10 H2O ⇌ dolichyl phosphate(2-) + 10 H+ + 10 D-Mannose  (cytosol)
   Genes: WP_000595624.1

Subsystem: N-glycan degradation